One subsystem of blankName (saracardoso/Metabolic_Models), a genome-scale metabolic model of Homo sapiens: 53 reactions and 40 genes.

reaction | equation | compartment | EC | gene rule | PMID
MAR04681 | H+ + phenylalanine -> CO2 + phenethylamine | cytosol | 4.1.1.28 | DDC | -
MAR04682 | H2O + O2 + phenethylamine -> H+ + H2O2 + NH3 + phenylacetaldehyde | cytosol | 1.4.3.4, 1.4.3.21 | AOC1 or MAOB or AOC3 or AOC2 or MAOA | - Closed in the default model.
MAR04683 | H2O + NAD+ + phenylacetaldehyde -> 2 H+ + NADH + phenylacetate | cytosol | 1.2.1.5, 1.2.1.39 | ALDH3B1 or ALDH3A1 or ALDH3B2 or ALDH1A3 | 15230339 Closed in the default model.
MAR04686 | 2 H+ + NADPH + phenylacetate -> H2O + NADP+ + phenylacetaldehyde | cytosol | 1.2.1.5 | ALDH3B1 or ALDH3A1 or ALDH3B2 or ALDH1A3 | 17379813, 18621017 Closed in the default model.
Formation of Tyraminium | H+ + NADPH + O2 + phenethylamine -> H2O + NADP+ + tyramine | cytosol | - | - | 23683503
MAR08535 | PAPS + tyramine -> H+ + PAP + tyramine-O-sulfate | cytosol | 2.8.2.1 | SULT1A1 or SULT1A2 or SULT1A4 or SULT1A3 | - Closed in the default model.
Formation of Dopamine | H+ + NADPH + O2 + tyramine -> dopamine + H2O + NADP+ | cytosol | - | - | 23683503 Closed in the default model.
MAR07689 | dopamine + PAPS -> dopamine-3-O-sulfate + H+ + PAP | cytosol | 2.8.2.1 | SULT1A1 or SULT1A2 or SULT1A4 or SULT1A3 | -
Dopamine 4-O-Sulfotransferase | dopamine + PAPS -> H+ + PAP + Dopamine 4-O-Sulphate | cytosol | 2.8.2.1 | SULT1A1 or SULT1A3 | 23683503
Dopamine 4-O-Glucuronidation | dopamine + UDP-glucuronate -> H+ + UDP + Dopamine-4-O-Glucuronide | cytosol | 2.4.1.17 | (CHPF and CHSY1) or CSGALNACT1 or CSGALNACT2 or CHSY3 | 19116261
Dopamine 3-O-Glucuronidation | dopamine + UDP-glucuronate -> H+ + UDP + Dopamine-3-O-Glucuronide | cytosol | 2.4.1.17 | (CHPF and CHSY1) or CSGALNACT1 or CSGALNACT2 or CHSY3 | 23683503
Tyrosinase: Dopamine Oxidation | 2 dopamine + O2 -> 2 dopamine-O-quinone + 2 H2O | cytosol | 1.14.18.1 | TYR | 10563835
Dopamine-O-Quinone Cysteine Addition | cysteine + dopamine-O-quinone -> 5-S-Cysteinyldopamine | cytosol | - | - | 9952424 Closed in the default model.
MAR04702 | homogentisate + NADPH + O2 -> CO2 + gentisate aldehyde + H2O + NADP+ | cytosol | 4.1.1.- | - | -
MAR04703 | gentisate aldehyde + H2O + NAD+ -> 2,5-dihydroxybenzoate + 2 H+ + NADH | cytosol | 1.2.1.29 | AOX1 | 11569919, 16143537
MAR04704 | gentisate aldehyde + H2O + O2 -> 2,5-dihydroxybenzoate + H+ + H2O2 | cytosol | 1.2.3.1 | AOX1 | 11569919, 16143537 Closed in the default model.
MAR07701 | H+ + NADPH + O2 -> H2O2 + NADP+ | cytosol | 1.11.1.-, 1.6.3.1 | DUOX1 or DUOX2 | - Closed in the default model.
MAR08094 | noradrenaline + PAPS -> H+ + norepinephrine sulfate + PAP | cytosol | - | SULT1A3 | -
MAR08529 | H2O + methylamine + O2 -> formaldehyde + H+ + H2O2 + NH3 | cytosol | 1.4.3.6, 1.4.3.21, 1.4.3.22 | AOC1 or AOC3 or AOC2 | - Closed in the default model.
MAR03935 | formaldehyde + GSH <-> hydroxymethylglutathione | cytosol | 4.4.1.22 | HMGCL | -
MAR08530 | formaldehyde + GSH + NAD+ <-> formylglutathione + H+ + NADH | cytosol | 1.1.1.1 | ADHFE1 or ADH6 or ADH1A or ADH7 or ADH1B or ADH5 or ADH4 or ADH1C | -
MAR08534 | PAPS + triiodothyronine -> 3,5,3-triiodothyronine-4-sulfate + H+ + PAP | cytosol | 2.8.2.1 | SULT1A1 or SULT1A2 or SULT1A4 or SULT1A3 | - Closed in the default model.
MAR08537 | O2 + tetrahydrobiopterin + tyrosine -> 4alpha-hydroxytetrahydrobiopterin + L-dopa | cytosol | 1.14.16.2 | TH | - Closed in the default model.
MAR08542 | 2 L-dopa + O2 -> 2 H2O + 2 L-dopaquinone | cytosol | 1.14.18.1 | TYR | -
MAR08541 | O2 + 2 tyrosine -> 2 L-dopa | cytosol | 1.14.18.1 | TYR | - Closed in the default model.
Methylamine Oxidase | H2O + methylamine + O2 -> formaldehyde + H2O2 + NH4+ | cytosol | 1.4.3.6 | AOC1 or AOC3 or AOC2 | 11136547, 14715500, 9131641 Closed in the default model.
Acetylation of Tyrosine | acetyl-CoA + tyrosine -> CoA + H+ + N-Acetyl-Tyrosine | mitochondria | 2.3.1.1 | - | 7705801, 2507878, 11005799 Closed in the default model.
Alternative Route for Formation of Succinylacetone, from Fumarylacetoacetate | fumarylacetoacetate + H+ + NADH -> NAD+ + Succinyl-Acetoacetate | cytosol | - | - | 270706, 8790725, 12052898, 16448836, 7246125, 8776026 Closed in the default model.
Alternative Route for Formation of Succinylacetone, from Succinyl-Acetoacetate | H+ + Succinyl-Acetoacetate -> CO2 + Succinylacetone | cytosol | - | - | 270706, 8790725, 12052898, 16448836, 7246125, 8776026
Alternative Route for Formation of Succinylacetone, from Maleylacetoacetate | 4-maleylacetoacetate + H+ + NADH -> NAD+ + Succinyl-Acetoacetate | cytosol | - | - | 270706, 8790725, 12052898, 16448836, 7246125, 8776026
Formation of Vanilpyruvic Acid from Vanilalanine | 3-O-methyldopa + AKG -> glutamate + Vanilpyruvic Acid | cytosol | 2.6.1.2 | GPT2 or GPT | - Closed in the default model.
Formation of Vanil-Lactate | H+ + NADH + Vanilpyruvic Acid -> NAD+ + Vanil-Lactate | cytosol | - | - | - Closed in the default model.
Acetylation of 3-Methoxy-Tyrosine | acetyl-CoA + 3-O-methyldopa -> CoA + H+ + N-Acetylvanilalanine | mitochondria | - | - | - Closed in the default model.
3, 4-Dihydroxyphenylethanol:NADP+ Reductase | 3,4-dihydroxyphenylacetaldehyde + H+ + NADPH -> NADP+ + 3,4-Dihydroxyphenylethanol | cytosol | 1.1.1.2 | AKR1A1 | 10797558
Gamma-Glutamyltransferase | H2O + 5-S-glutathionyl-L-dopa -> glutamate + 5-S-Cysteinylglycine Dopa | extracellular | 2.3.2.2 | GGT5 | 9195564 Closed in the default model.
Cysteinylglycine Dipeptidase | H2O + 5-S-Cysteinylglycine Dopa -> glycine + 5-S-cysteinyldopa | extracellular | - | - | 9195564 Closed in the default model.
MAR04685 | H2O + NAD+ + phenylacetaldehyde -> 2 H+ + NADH + phenylacetate | mitochondria | 1.2.1.5, 1.2.1.39 | ALDH3B1 or ALDH3A1 or ALDH3B2 or ALDH1A3 | 15230339 Closed in the default model.
MAR04687 | 2 H+ + NADPH + phenylacetate -> H2O + NADP+ + phenylacetaldehyde | mitochondria | 1.2.1.5 | ALDH3B1 or ALDH3A1 or ALDH3B2 or ALDH1A3 | 17379813, 18621017 Closed in the default model.
MAR06988 | 2 H+ + H2O2 + 2 iodide -> 2 H2O + iodine | cytosol | 1.11.1.8 | TPO | -
MAR08543 | 3-iodo-L-tyrosine + iodine -> 3,5-diiodo-L-tyrosine + H+ + iodide | cytosol | 1.11.1.8 | TPO | -
MAR08544 | iodine + tyrosine -> 3-iodo-L-tyrosine + H+ + iodide | cytosol | 1.11.1.8 | TPO | -
MAR08533 | 2 2-carboxy-2,3-dihydro-5,6-dihydroxyindole + O2 -> 2 H2O + 2 L-dopachrome | cytosol | 1.14.18.1 | TYR | - Closed in the default model.
MAR09733 | H+ + L-dopachrome -> CO2 + 5,6-dihydroxyindole | cytosol | - | - | - Closed in the default model.
MAR09734 | O2 + 2 5,6-dihydroxyindole -> 2 H2O + 2 indole-5,6-quinone | cytosol | 1.14.18.1 | TYR | - Closed in the default model.
MAR08540 | 5,6-dihydroxyindole-2-carboxylate + O2 + indole-5,6-quinone -> H2O + eumelanin | cytosol | - | - | - Closed in the default model.
RE3198C | H+ + L-dopachrome + NADH -> 2-carboxy-2,3-dihydro-5,6-dihydroxyindole + NAD+ | cytosol | - | - | 11744399 Closed in the default model.
L-Dopachrome Decarboxylation | H+ + L-dopachrome -> CO2 + dopaminochrome | cytosol | - | - | 23683503 Closed in the default model.
2, 3-Dihydro-1H-Indole-5, 6-Dione Tautomerization | 2,3-Dihydro-1H-Indole-5,6-Dione <-> dopaminochrome | cytosol | - | - | -
Tyrosinase: 5, 6-Dihydroxyindole Oxygen Oxidoreductase | 2 dopaminochrome + O2 -> 2 H2O + 2 indole-5,6-quinone | cytosol | 1.14.18.1 | TYR | 24548101 Closed in the default model.
Leukoaminochrome Autoxidation | leukoaminochrome + O2 -> H2O2 + 2,3-Dihydro-1H-Indole-5,6-Dione | cytosol | - | - | 22966478 Closed in the default model.
Dt-Diaphorase: NADP Quinone Oxireductase | H+ + NADPH + 2,3-Dihydro-1H-Indole-5,6-Dione -> leukoaminochrome + NADP+ | cytosol | - | NQO1 | 22966478
Dt-Diaphorase: NAD Quinone Oxireductase | H+ + NADH + 2,3-Dihydro-1H-Indole-5,6-Dione -> leukoaminochrome + NAD+ | cytosol | - | NQO1 | 22966478
2, 3-Dihydro-1H-Indole-5, 6-Dione Glutathione Conjugation | GSH + 2,3-Dihydro-1H-Indole-5,6-Dione -> 4-S-Glutathionyl-5,6-Dihydroxyindoline | cytosol | 2.5.1.18 | GSTM2 | 24548101 Closed in the default model.

Subsystem: Tyrosine metabolism